Sulfur metabolism in Clostridium saudiense (metagenomic species pangenome msp_0362)
Subsystem of Gut microbiome atlas model msp_0362, a genome-scale metabolic model of Clostridium saudiense (metagenomic species pangenome msp_0362). It holds 3 reactions.
The model file names no subsystems; reactions are grouped by the subsystem or pathway that their identifiers have in BiGG, VMH, KEGG or MetaCyc, so a group may be only a fragment of its pathway.

1. 3'-Phospho-5'-adenylyl sulfate 3'(2')-phosphohydrolase, EC 3.1.3.7
   H2O + 3-phosphoadenylylsulfate => Phosphate + H+ + APS  (cytosol)

2. Sulfur:oxygen oxidoreductase, EC 1.13.11.18
   H2O + O2 + S => H+ + Sulfite  (cytosol)

3. hydrogen-sulfide:NADP+ oxidoreductase, EC 1.8.1.2, 1.8.2.2
   3 NADPH + 4 H+ + Sulfite => 3 H2O + 3 NADP + H2S  (cytosol)